Path2Models BMID000000142381: Glycerophospholipid metabolism
Organism: Rhizobium tropici CIAT 899
32 reactions and 25 genes.
The model assigns no subsystems; reactions are grouped by the KEGG pathway of their KEGG reaction, so a group may be only a fragment of its pathway. Arrows are two-way because the pipeline did not curate directions.

1. CDP-diacylglycerol:L-serine 3-phosphatidyltransferase (MNXR58187_i), EC 2.7.8.8
   H(+) + CMP + 3-sn-phosphatidyl-L-serine ⇌ a CDP-diacylglycerol + L-serine  (intracellular)
   Genes: RTCIAT899_CH05930
   KEGG R01800

2. CDP-diacylglycerol:choline O-phosphatidyltransferase (MNXR26340_i), EC 2.7.8.24
   H(+) + a 1,2-diacyl-sn-glycero-3-phosphocholine + CMP ⇌ a CDP-diacylglycerol + choline  (intracellular)
   Genes: RTCIAT899_CH08795
   KEGG R05794

3. CTP:phosphatidate cytidyltransferase (MNXR5890_i), EC 2.7.7.41
   H(+) + diphosphate(3-) + a CDP-diacylglycerol ⇌ H(+) + a 1,2-diacylglycerol-3-phosphate + CTP(3-)  (intracellular)
   Genes: RTCIAT899_CH08515 or RTCIAT899_CH14535
   KEGG R01799

4. acyl-CoA:1-acyl-sn-glycerol-3-phosphate 2-O-acyltransferase (MNXR7806_i), EC 2.3.1.51
   a 1,2-diacylglycerol-3-phosphate + CoA ⇌ 1-acyl-sn-glycerol 3-phosphate + acyl-CoA  (intracellular)
   Genes: RTCIAT899_CH02410 or RTCIAT899_CH16410
   KEGG R02241

5. acyl-CoA:sn-glycerol-3-phosphate 1-O-acyltransferase (MNXR6027_i), EC 2.3.1.15
   CoA + 1-acyl-sn-glycerol 3-phosphate ⇌ acyl-CoA + sn-glycerol 3-phosphate(2-)  (intracellular)
   Genes: RTCIAT899_CH06525 or RTCIAT899_CH07110
   KEGG R00851

6. Phosphatidylglycerol cholinephosphohydrolase (MNXR59313_i), EC 3.1.4.3
   H2O + sn-glycerol 3-phosphate(2-) ⇌ H(+) + 1,2-diacyl-sn-glycerol + sn-glycerol 3-phosphate(2-)  (intracellular)
   Genes: RTCIAT899_CH15445
   KEGG R02027

7. ATP:1,2-diacylglycerol 3-phosphotransferase (MNXR1417_i), EC 2.7.1.107
   H(+) + a 1,2-diacylglycerol-3-phosphate + ADP ⇌ ATP + 1,2-diacyl-sn-glycerol  (intracellular)
   Genes: RTCIAT899_CH10360
   KEGG R02240

8. Phosphatidylcholine cholinephosphohydrolase (MNXR26277_i), EC 3.1.4.3
   H(+) + choline phosphate + 1,2-diacyl-sn-glycerol ⇌ a 1,2-diacyl-sn-glycero-3-phosphocholine + H2O  (intracellular)
   Genes: RTCIAT899_CH15445
   KEGG R01312

9. S-Adenosyl-L-methionine:phosphatidyl-N-dimethylethanolamine N-methyltransferase (MNXR35594_i), EC 2.1.1.16, 2.1.1.71
   H(+) + a 1,2-diacyl-sn-glycero-3-phosphocholine + S-adenosyl-L-homocysteine ⇌ S-adenosyl-L-methionine + phosphatidyl-N,N-dimethylethanolamine  (intracellular)
   Genes: RTCIAT899_CH01960
   KEGG R01320

10. S-Adenosyl-L-methionine:phosphatidyl-N-methylethanolamine N-methyltransferase (MNXR48573_i), EC 2.1.1.16, 2.1.1.71
   H(+) + S-adenosyl-L-homocysteine + phosphatidyl-N,N-dimethylethanolamine ⇌ S-adenosyl-L-methionine + phosphatidyl-N-methylethanolamine  (intracellular)
   Genes: RTCIAT899_CH01960
   KEGG R03424

11. S-Adenosyl-L-methionine:phosphatidylethanolamine N-methyltransferase (MNXR56801_i), EC 2.1.1.17
   H(+) + S-adenosyl-L-homocysteine + phosphatidyl-N-methylethanolamine ⇌ S-adenosyl-L-methionine + sn-glycero-3-phosphoethanolamine zwitterion  (intracellular)
   Genes: RTCIAT899_CH01960
   KEGG R02056

12. S-adenosyl-L-methionine:1,2-diacyl-sn-glycerol 3-amino-3-carboxypropyltransferase (MNXR22077_i)
   H(+) + a diacylglycerolhomoserine + 5'-S-methyl-5'-thioadenosine ⇌ S-adenosyl-L-methionine + 1,2-diacyl-sn-glycerol  (intracellular)
   Genes: RTCIAT899_CH11455
   KEGG R09072

13. Phosphatidylethanolamine ethanolaminephosphohydrolase (MNXR56065_i), EC 3.1.4.3
   H2O + sn-glycero-3-phosphoethanolamine zwitterion ⇌ phosphoethanolamine + 1,2-diacyl-sn-glycerol  (intracellular)
   Genes: RTCIAT899_CH15445
   KEGG R02052

14. 1,2-diacyl-sn-glycerol 3-phosphate phosphohydrolase (MNXR4097_i), EC 3.1.3.4, 3.1.3.81
   1,2-diacyl-sn-glycerol + phosphate ⇌ a 1,2-diacylglycerol-3-phosphate + H2O  (intracellular)
   Genes: RTCIAT899_CH10360
   KEGG R02239

15. CDP-diacylglycerol phosphatidylhydrolase (MNXR6664_i), EC 3.6.1.26
   H2O + a CDP-diacylglycerol ⇌ 2 H(+) + a 1,2-diacylglycerol-3-phosphate + CMP  (intracellular)
   Genes: RTCIAT899_PC07550
   KEGG R01797

16. CTP:1,2-diacyl-sn-glycerol 3-phosphotransferase (MNXR61271_i), EC 2.7.1.174
   H(+) + a 1,2-diacylglycerol-3-phosphate + CDP ⇌ 1,2-diacyl-sn-glycerol + CTP(3-)  (intracellular)
   Genes: RTCIAT899_CH10360
   KEGG R09944

17. S-adenosylmethionine:diacylglycerylhomoserine N-methyltransferase (diacylglyceryl-N,N,N-trimethylhomoserine-forming) (MNXR22078_i)
   3 H(+) + a diacylglyceryl-N,N,N-trimethylhomoserine + 3 S-adenosyl-L-homocysteine ⇌ a diacylglycerolhomoserine + 3 S-adenosyl-L-methionine  (intracellular)
   Genes: RTCIAT899_CH11460
   KEGG R09073

18. sn-Glycero-3-phosphoethanolamine glycerophosphohydrolase (MNXR2803_i), EC 3.1.4.2, 3.1.4.46
   H2O + sn-glycero-3-phosphoethanolamine zwitterion ⇌ H(+) + ethanolamine + sn-glycerol 3-phosphate(2-)  (intracellular)
   Genes: RTCIAT899_PC05525
   KEGG R01470

19. L-1-phosphatidylethanolamine:L-serine phosphatidyltransferase (MNXR57369_i), EC 2.7.8.29
   ethanolamine + 3-sn-phosphatidyl-L-serine ⇌ sn-glycero-3-phosphoethanolamine zwitterion + L-serine  (intracellular)
   Genes: RTCIAT899_CH05935
   KEGG R07376

20. 1-Acyl-sn-glycero-3-phosphoethanolamine aldehydohydrolase (MNXR56242_i), EC 3.1.1.5
   H2O + 1-acyl-sn-glycero-3-phosphoethanolamine ⇌ H(+) + sn-glycero-3-phosphoethanolamine zwitterion + fatty acid anion  (intracellular)
   Genes: RTCIAT899_CH15205
   KEGG R03416

21. L-2-Lysophosphatidylethanolamine aldehydohydrolase (MNXR5602_i), EC 3.1.1.5
   H2O + 2-acyl-sn-glycero-3-phosphoethanolamine ⇌ sn-glycero-3-phosphoethanolamine zwitterion + fatty acid anion  (intracellular)
   Genes: RTCIAT899_CH15205
   KEGG R03417

22. R02744 (MNXR56382_i), EC 3.1.1.5
   H2O + 2-acylglycerophosphocholine ⇌ H(+) + L-alpha-glycerophosphocholine + fatty acid anion  (intracellular)
   Genes: RTCIAT899_CH15205
   KEGG R02744, R02747

23. 1-Acyl-sn-glycero-3-phosphocholine acylhydrolase (MNXR54747_i), EC 3.1.1.4, 3.1.1.5
   H2O + 1-acylglycerophosphocholine ⇌ L-alpha-glycerophosphocholine + fatty acid anion  (intracellular)
   Genes: RTCIAT899_CH15205
   KEGG R02746, R07291

24. sn-Glycero-3-phosphocholine glycerophosphohydrolase (MNXR2802_i), EC 3.1.4.2, 3.1.4.46
   H2O + L-alpha-glycerophosphocholine ⇌ H(+) + sn-glycerol 3-phosphate(2-) + choline  (intracellular)
   Genes: RTCIAT899_PC05525
   KEGG R01030

25. sn-Glycerol-3-phosphate:NAD+ 2-oxidoreductase (MNXR2438_i), EC 1.1.1.261, 1.1.1.8, 1.1.1.94
   H(+) + NADH(2-) + glycerone phosphate ⇌ sn-glycerol 3-phosphate(2-) + NAD(+)  (intracellular)
   Genes: RTCIAT899_CH16905
   KEGG R00842

26. sn-Glycerol-3-phosphate:NADP+ 2-oxidoreductase (MNXR2439_i), EC 1.1.1.261, 1.1.1.94
   H(+) + NADPH + glycerone phosphate ⇌ NADP(+) + sn-glycerol 3-phosphate(2-)  (intracellular)
   Genes: RTCIAT899_CH16905
   KEGG R00844

27. sn-Glycerol-3-phosphate:(acceptor) 2-oxidoreductase (MNXR55514_i), EC 1.1.5.3, 1.1.99.5
   H(+) + sn-glycerol 3-phosphate(2-) + FAD ⇌ H(+) + FADH2 + glycerone phosphate  (intracellular)
   Genes: RTCIAT899_CH16680 or RTCIAT899_PC00415 or RTCIAT899_PC05565 or RTCIAT899_PC05610
   KEGG R00848

28. CDP-diacylglycerol:sn-glycerol-3-phosphate 3-phosphatidyltransferase (MNXR1099_i), EC 2.7.8.5
   H(+) + CMP + 3-(3-sn-phosphatidyl)-sn-glycerol 1-phosphate ⇌ a CDP-diacylglycerol + sn-glycerol 3-phosphate(2-)  (intracellular)
   Genes: RTCIAT899_CH06285
   KEGG R01801

29. CDP-diacylglycerol:phosphatidylglycerol 3-phosphatidyltransferase (MNXR59314_i), EC 2.7.8.-, 2.7.8.5
   H(+) + CMP + a cardiolipin ⇌ a CDP-diacylglycerol + sn-glycerol 3-phosphate(2-)  (intracellular)
   Genes: RTCIAT899_PC04100
   KEGG R02030

30. R07390 (MNXR56282_i), EC 2.7.8.-
   alditol + a cardiolipin ⇌ 2 sn-glycerol 3-phosphate(2-)  (intracellular)
   Genes: RTCIAT899_PC04100
   KEGG R07390

31. Phsophatidyl-L-serine carboxy-lyase (MNXR56304_i), EC 4.1.1.65
   H(+) + 3-sn-phosphatidyl-L-serine ⇌ CO(2) + sn-glycero-3-phosphoethanolamine zwitterion  (intracellular)
   Genes: RTCIAT899_CH05935
   KEGG R02055

32. 2-Acyl-sn-glycero-3-phosphoethanolamine O-acyltransferase (MNXR59726_i), EC 2.3.1.40
   2-acyl-sn-glycero-3-phosphoethanolamine + acyl-[acyl-carrier protein] ⇌ sn-glycero-3-phosphoethanolamine zwitterion + holo-[acyl-carrier protein]  (intracellular)
   Genes: RTCIAT899_PC06830
   KEGG R04864

Genes: RTCIAT899_CH05930, RTCIAT899_CH02410, RTCIAT899_CH16410, RTCIAT899_CH06525, RTCIAT899_CH07110, RTCIAT899_CH10360, RTCIAT899_CH08795, RTCIAT899_CH15445, RTCIAT899_PC05525, RTCIAT899_CH16905, RTCIAT899_CH16680, RTCIAT899_PC00415, RTCIAT899_PC05565, RTCIAT899_PC05610, RTCIAT899_CH15205, RTCIAT899_CH08515, RTCIAT899_CH14535, RTCIAT899_CH05935, RTCIAT899_CH01960, RTCIAT899_PC06830, RTCIAT899_PC07550, RTCIAT899_CH06285, RTCIAT899_PC04100, RTCIAT899_CH11455, RTCIAT899_CH11460